One subsystem of Lactobacillus rhamnosus strain 870_LRHA (Tjmoutinho/Lactobacillus), a genome-scale metabolic model of Lacticaseibacillus rhamnosus: 9 reactions and 8 genes.
The model file names no subsystems; reactions are grouped by the subsystem or pathway that their identifiers have in BiGG, VMH, KEGG or MetaCyc, so a group may be only a fragment of its pathway.

1. L-Tyrosine:2-oxoglutarate aminotransferase, EC 2.6.1.1, 2.6.1.5, 2.6.1.57
   2-Oxoglutarate + L-Tyrosine ⇌ L-Glutamate + p-hydroxyphenylpyruvate  (cytosol)
   Genes: (47715__SBML_DOTlSBML_DOT__peg_._686 or 47715__SBML_DOTlSBML_DOT__peg_._778) or (47715__SBML_DOTlSBML_DOT__peg_._1080 or 47715__SBML_DOTlSBML_DOT__peg_._659) or (47715__SBML_DOTlSBML_DOT__peg_._1580 or 47715__SBML_DOTlSBML_DOT__peg_._2696)

2. O-Succinylbenzoate:CoA ligase (AMP-forming), EC 6.2.1.26
   ATP + CoA + Succinylbenzoate → PPi + AMP + H+ + Succinylbenzoyl-CoA  (cytosol)
   Genes: 47715__SBML_DOTlSBML_DOT__peg_._2748

3. 4-(2-carboxyphenyl)-4-oxobutanoyl-CoA dehydratase (cyclizing), EC 4.1.3.36
   H+ + Succinylbenzoyl-CoA → H2O + 1,4-Dihydroxy-2-naphthoyl-CoA  (cytosol)
   Genes: 47715__SBML_DOTlSBML_DOT__peg_._2747

4. S-adenosyl-L-methionine:3-(all-trans-octaprenyl)benzene-1,2-diol 2-O-methyltransferase, EC 2.1.1.222
   S-Adenosyl-L-methionine + 2-Octaprenyl-6-hydroxyphenol → S-Adenosyl-homocysteine + H+ + 2-Octaprenyl-6-methoxyphenol  (cytosol)

5. rxn03397_c, EC 2.1.1.201
   S-Adenosyl-L-methionine + 2-Octaprenyl-6-methoxy-1,4-benzoquinone → S-Adenosyl-homocysteine + H+ + 2-Octaprenyl-3-methyl-6-methoxy-1,4-benzoquinone  (cytosol)

6. 2-Octaprenyl-3-methyl-6-methoxy-1,4-benzoquinone ,NADPH2:oxygen oxidoreductase, EC 1.14.13.-
   NADPH + O2 + H+ + 2-Octaprenyl-3-methyl-6-methoxy-1,4-benzoquinone → H2O + NADP + 2-Octaprenyl-3-methyl-5-hydroxy-6-methoxy-1,4-benzoquinone  (cytosol)

7. 3-demethylubiquinone-9 3-o-methyltransferase, EC 2.1.1.64
   S-Adenosyl-L-methionine + 2-Octaprenyl-3-methyl-5-hydroxy-6-methoxy-1,4-benzoquinone → S-Adenosyl-homocysteine + H+ + Ubiquinone-8  (cytosol)

8. all-trans-octaprenyl-diphosphate:4-hydroxybenzoate 3-octaprenyltransferase, EC 2.5.1.-, 2.5.1.39
   4-Hydroxybenzoate + Farnesylfarnesylgeraniol → PPi + H+ + 3-Octaprenyl-4-hydroxybenzoate  (cytosol)

9. 3-octaprenyl-4-hydroxybenzoate carboxy-lyase, EC 4.1.1.-
   H+ + 3-Octaprenyl-4-hydroxybenzoate → CO2 + 2-Octaprenylphenol  (cytosol)

Subsystem: Ubiquinone and other terpenoid-quinone biosynthesis